. (ModelSEED/MicrobiomeNotebooks): Nicotinate and nicotinamide metabolism
Organism: an organism or community that the file does not name
16 reactions and 13 genes.
The model file names no subsystems; reactions are grouped by the subsystem or pathway that their identifiers have in BiGG, VMH, KEGG or MetaCyc, so a group may be only a fragment of its pathway.

1. Nicotinamide ribonucleotide phosphohydrolase, EC 3.1.3.5
   H2O + Nicotinamide ribonucleotide → Phosphate + N-Ribosylnicotinamide  (cytosol)
   Genes: DDCNLE_05115 or DDCNLE_11700

2. N-Ribosylnicotinamide:orthophosphate ribosyltransferase, EC 2.4.2.1
   Phosphate + N-Ribosylnicotinamide ⇌ H+ + Nicotinamide + Ribose 1-phosphate  (cytosol)
   Genes: DDCNLE_01760

3. Nicotinamide amidohydrolase, EC 3.5.1.19, 3.5.1.4
   H2O + Nicotinamide → NH3 + Niacin  (cytosol)
   Genes: DDCNLE_05180

4. nicotinic acid mononucleotide pyrophosphorylase, EC 2.4.2.11, 6.3.4.21
   H2O + ATP + PRPP + Niacin → ADP + Phosphate + PPi + H+ + Nicotinate ribonucleotide  (cytosol)
   Genes: DDCNLE_05340

5. Nicotinate D-ribonucleotide phosphohydrolase, EC 3.1.3.5
   H2O + Nicotinate ribonucleotide → Phosphate + Nicotinate D-ribonucleoside  (cytosol)
   Genes: DDCNLE_05115 or DDCNLE_11700 or DDCNLE_13635

6. Nicotinate D-ribonucleoside:orthophosphate ribosyltransferase, EC 2.4.2.1
   Phosphate + Nicotinate D-ribonucleoside ⇌ H+ + Niacin + Ribose 1-phosphate  (cytosol)
   Genes: DDCNLE_01760

7. Nicotinate D-ribonucleotide:diphosphate phosphoribosyltransferase, EC 2.4.2.11
   PPi + Nicotinate ribonucleotide ⇌ PRPP + Niacin  (cytosol)
   Genes: DDCNLE_05340

8. Nicotinate-nucleotide:pyrophosphate phosphoribosyltransferase (carboxylating), EC 2.4.2.19
   H+ + PRPP + Quinolinate → CO2 + PPi + Nicotinate ribonucleotide  (cytosol)
   Genes: DDCNLE_00200

9. Nicotinamide-D-ribonucleotide amidohydrolase, EC 3.5.1.42
   H2O + Nicotinamide ribonucleotide ⇌ NH3 + Nicotinate ribonucleotide  (cytosol)
   Genes: DDCNLE_08360

10. ATP:nicotinamide-nucleotide adenylyltransferase, EC 2.7.7.1, 2.7.7.18
   ATP + Nicotinate ribonucleotide ⇌ PPi + Deamido-NAD  (cytosol)
   Genes: DDCNLE_01660

11. Deamido-NAD+:L-glutamine amido-ligase (AMP-forming), EC 6.3.5.1
   H2O + ATP + L-Glutamine + Deamido-NAD → NAD + PPi + AMP + L-Glutamate + 2 H+  (cytosol)
   Genes: DDCNLE_09930

12. deamido-NAD+:ammonia ligase (AMP-forming), EC 6.3.1.5, 6.3.5.1
   ATP + NH3 + Deamido-NAD → NAD + PPi + AMP + 2 H+  (cytosol)
   Genes: DDCNLE_09930

13. ATP:nicotinamide-nucleotide adenylyltransferase, EC 2.7.7.1, 2.7.7.18
   ATP + Nicotinamide ribonucleotide → NAD + PPi  (cytosol)
   Genes: DDCNLE_01660

14. ATP:NAD+ 2'-phosphotransferase, EC 2.7.1.23
   ATP + NAD ⇌ NADP + ADP + H+  (cytosol)
   Genes: DDCNLE_06230

15. L-aspartate:oxygen oxidoreductase, EC 1.4.3.16
   O2 + L-Aspartate → H2O2 + H+ + Iminoaspartate  (cytosol)
   Genes: DDCNLE_00195

16. glycerone phosphate:iminosuccinate alkyltransferase (cyclizing), EC 2.5.1.72
   Glycerone-phosphate + Iminoaspartate → 2 H2O + Phosphate + Quinolinate  (cytosol)
   Genes: DDCNLE_12120